Exchange and demand reactions in Hallella multisaccharivorax DSM 17128
Subsystem of 688246.3 (emmamglass/ProbioticsAndWomensHealth), a genome-scale metabolic model of Hallella multisaccharivorax DSM 17128. It holds 51 reactions.

Boundary reactions, extracellular, both ways: L-Phenylalanine; L-Tyrosine; Nicotinamide; L-Threonine; Citrulline; PAN; Thiamin; Oxaloacetate; Folate; Fe2+; L-Proline; BIOT; Co2+; L-Valine; Riboflavin; D-Ribose; Mn2+; L-Glutamate; Phosphate; L-Leucine; Ca2+; Mg; Pyridoxol; K+; Deoxyadenosine; L-Methionine; D-Fructose; Citrate; Deoxycytidine; Na+; Cl-; L-Tryptophan; L-Histidine; Tetrathionate; L-Alanine; H2O; H+; Sulfite; methymenaquinol 7; D-mannose-6-phosphate; L-Arginine; L-Asparagine; L-Aspartate; L-Cysteine; L-Glutamine; Glycine; L-Isoleucine; L-Lysine; L-Serine; D-Glucose.

Boundary reactions, cytosol, leaves the system: Biomass.